One subsystem of BiGG (Jingyi-Cai/OptME), a genome-scale metabolic model of an organism or community that the file does not name: 11 reactions.
The model file names no subsystems; reactions are grouped by the subsystem or pathway that their identifiers have in BiGG, VMH, KEGG or MetaCyc, so a group may be only a fragment of its pathway.

- Citalopram + H2O + O2 -> Citalopram aldehyde + Dimethylamine + Hydrogen peroxide in the cytosol. Citalopram:oxygen oxidoreductase (deaminating), no gene assigned.
- Citalopram aldehyde + H2O + O2 -> Citalopram propionic acid + Hydrogen peroxide + H+ in the cytosol. Citalopram aldehyde:oxygen oxidoreductase (EC 1.2.3.1), no gene assigned.
- Lidocaine + 2 O2 -> 2 Formate + 2 H+ + Monoethylglycinexylidide in the cytosol. Lidocaine demethylase, no gene assigned.
- H+ + Lidocaine + NADPH + O2 -> 3-Hydroxylidocaine + H2O + NADP+ in the cytosol. Lidocaine monooxygenase (EC 1.14.13.-, 1.14.14.1), no gene assigned.
- H2O + Monoethylglycinexylidide -> 2,6-Dimethylaniline + N-Ethylglycine + H+ in the extracellular space. Monoethylglycinexylidide amidohydrolase (EC 3.1.1.1), no gene assigned.
- Citalopram + O2 -> Demethylcitalopram + Formate + H+ in the cytosol. Citalopram demethylase, no gene assigned.
- Demethylcitalopram + O2 -> Didemethylcitalopram + Formate + H+ in the cytosol. Demethylcitalopram demethylase, no gene assigned.
- Didemethylcitalopram + H2O + O2 -> Citalopram aldehyde + Hydrogen peroxide + Ammonium in the cytosol. Didemethylcitalopram:oxygen oxidoreductase (deaminating) (EC 1.4.3.4), no gene assigned.
- Demethylcitalopram + H2O + O2 -> Citalopram aldehyde + Hydrogen peroxide + Methylamine in the cytosol. Demethylcitalopram:oxygen oxidoreductase (deaminating) (EC 1.4.3.4), no gene assigned.
- Citalopram + NADH + O2 -> Citalopram N-oxide + H2O + NAD+ in the cytosol. Citalopram monooxygenase, no gene assigned.
- H2O + Lidocaine -> 2,6-Dimethylaniline + N,N-Diethylglycine + H+ in the extracellular space. Lidocaine amidohydrolase (EC 3.1.1.1), no gene assigned.

Subsystem: Drug metabolism - cytochrome P450